A KEGG organism pathway
Organism: Streptococcus thermophilus LMD-9 (Prokaryotes > Bacteria > Bacilli > Streptococcus)
The steps and any description are KEGG's general ones. This genome's genes are matched to them by orthology.

## Genes
- STER_0639: SSU ribosomal protein S1P [K02945]
- STER_0105: SSU ribosomal protein S2P [K02967]
- STER_1901: SSU ribosomal protein S3P [K02982]
- STER_1973: SSU ribosomal protein S4P [K02986]
- STER_1890: SSU ribosomal protein S5P [K02988]
- STER_1728: SSU ribosomal protein S6P [K02990]
- STER_1763: SSU ribosomal protein S7P [K02992]
- STER_1893: SSU ribosomal protein S8P [K02994]
- STER_0128: SSU ribosomal protein S9P [K02996]
- STER_1908: SSU ribosomal protein S10P [K02946]
- STER_1882: SSU ribosomal protein S11P [K02948]
- STER_1764: SSU ribosomal protein S12P [K02950]
- STER_1883: SSU ribosomal protein S13P [K02952]
- STER_1894: SSU ribosomal protein S14P [K02954]
- STER_0208: SSU ribosomal protein S15P [K02956]
- STER_1506: SSU ribosomal protein S16P [K02959]
- STER_1898: SSU ribosomal protein S17P [K02961]
- STER_1726: SSU ribosomal protein S18P [K02963]
- STER_1903: SSU ribosomal protein S19P [K02965]
- STER_0850: SSU ribosomal protein S20P [K02968]
- STER_1451: SSU ribosomal protein S21P [K02970]
- STER_1797: LSU ribosomal protein L1P [K02863]
- STER_1904: LSU ribosomal protein L2P [K02886]
- STER_1907: LSU ribosomal protein L3P [K02906]
- STER_1906: LSU ribosomal protein L4P [K02926]
- STER_1895: LSU ribosomal protein L5P [K02931]
- STER_1892: LSU ribosomal protein L6P [K02933]
- STER_0568: LSU ribosomal protein L12P / LSU ribosomal protein L12P [K02935]
- STER_1976: LSU ribosomal protein L9P [K02939]
- STER_0567: LSU ribosomal protein L10P [K02864]
- STER_1798: LSU ribosomal protein L11P [K02867]
- STER_0127: LSU ribosomal protein L13P [K02871]
- STER_1897: LSU ribosomal protein L14P [K02874]
- STER_1888: LSU ribosomal protein L15P [K02876]
- STER_1900: LSU ribosomal protein L16P [K02878]
- STER_1880: LSU ribosomal protein L17P [K02879]
- STER_1891: LSU ribosomal protein L18P [K02881]
- STER_1144: LSU ribosomal protein L19P [K02884]
- STER_1087: LSU ribosomal protein L20P [K02887]
- STER_0455: LSU ribosomal protein L21P [K02888]
- STER_1902: LSU ribosomal protein L22P [K02890]
- STER_1905: LSU ribosomal protein L23P [K02892]
- STER_1896: LSU ribosomal protein L24P [K02895]
- STER_0456: LSU ribosomal protein L27P [K02899]
- STER_1936: LSU ribosomal protein L28P [K02902]
- STER_1899: LSU ribosomal protein L29P [K02904]
- STER_1889: LSU ribosomal protein L30P [K02907]
- STER_0787: LSU ribosomal protein L31P [K02909]
- STER_1953: LSU ribosomal protein L32P [K02911]
- STER_0261: Ribosomal protein L33 [K02913]
- STER_1954: LSU ribosomal protein L33P [K02913]
- STER_0672: LSU ribosomal protein L33P [K02913]
- STER_1787: LSU ribosomal protein L34P [K02914]
- STER_1088: LSU ribosomal protein L35P [K02916]
- STER_1884: LSU ribosomal protein L36P [K02919]
- STER_r0019: 16S ribosomal RNA [K01977]
- STER_r0181: 16S ribosomal RNA [K01977]
- STER_r0168: 16S ribosomal RNA [K01977]
- STER_r0079: 16S ribosomal RNA [K01977]
- STER_r0409: 16S ribosomal RNA [K01977]
- STER_r1784: 16S ribosomal RNA [K01977]
- STER_r0021: 23S ribosomal RNA [K01980]
- STER_r0411: 23S ribosomal RNA [K01980]
- STER_r0170: 23S ribosomal RNA [K01980]
- STER_r0081: 23S ribosomal RNA [K01980]
- STER_r0183: 23S ribosomal RNA [K01980]
- STER_r1782: 23S ribosomal RNA [K01980]
- STER_r0022: 5S ribosomal RNA [K01985]
- STER_r0412: 5S ribosomal RNA [K01985]
- STER_r0171: 5S ribosomal RNA [K01985]
- STER_r0082: 5S ribosomal RNA [K01985]
- STER_r1781: 5S ribosomal RNA [K01985]
- STER_r0184: 5S ribosomal RNA [K01985]

The pathway described above: Ribosome - Streptococcus thermophilus LMD-9
KEGG pathway ste03010
Class: Genetic Information Processing > Translation
